Inorganic Ion Transport and Metabolism in Caldithrix abyssi DSM 13497
Subsystem of KBase model GCF_001886815.1, a genome-scale metabolic model of Caldithrix abyssi DSM 13497. It holds 7 reactions and 10 genes.
The model file names no subsystems; reactions are grouped by the subsystem or pathway that their identifiers have in BiGG, VMH, KEGG or MetaCyc, so a group may be only a fragment of its pathway.

- H2O [cytosol] + ATP [cytosol] + Cd2+ [cytosol] → ADP [cytosol] + Phosphate [cytosol] + H+ [cytosol] + Cd2+ [extracellular space]. Cadmium-translocating P-type ATPase (EC 3.6.3.3, 3.6.3.46, 3.A.3.-.-), encoded by Cabys_RS18300 and Cabys_RS10315 and Cabys_RS18020.
- H2O [cytosol] + ATP [cytosol] + Fe2+ [extracellular space] → ADP [cytosol] + Phosphate [cytosol] + H+ [cytosol] + Fe2+ [cytosol]. iron (II) transport via ABC system, encoded by Cabys_RS08290.
- H2O [cytosol] + ATP [cytosol] + Phosphate [extracellular space] ⇌ ADP [cytosol] + 2 Phosphate [cytosol] + H+ [cytosol]. phosphate-transporting ATPase (EC 3.6.3.27, 3.A.1.7.-, 7.3.2.1), encoded by Cabys_RS08055 and Cabys_RS08045 and Cabys_RS08050 and Cabys_RS08060.
- H2O [cytosol] + ATP [cytosol] + Zn2+ [extracellular space] → ADP [cytosol] + Phosphate [cytosol] + Zn2+ [cytosol] + H+ [cytosol]. zinc transport via ABC system (EC 3.A.1.15.-, 7.2.2.s), encoded by Cabys_RS02600 and Cabys_RS02595.
- H2O [cytosol] + ATP [cytosol] + fe3 [extracellular space] → ADP [cytosol] + Phosphate [cytosol] + H+ [cytosol] + fe3 [cytosol]. ATP phosphohydrolase (ferric-ion-transporting) (EC 3.6.3.30, 7.2.2.e), no gene assigned.
- H2O [cytosol] + ATP [cytosol] + Hg2+ [cytosol] → ADP [cytosol] + Phosphate [cytosol] + H+ [cytosol] + Hg2+ [extracellular space]. Mercury (Hg+2) ABC transporter, encoded by Cabys_RS18300 and Cabys_RS10315 and Cabys_RS18020.
- Sulfate + H+ → 2 O2 + H2S in the cytosol. Hydrogen sulfide oxidation, no gene assigned.